Diacylglycerol kinase beta (gene DGKB, UniProt Q9Y6T7, HMDBP00238, locus 7p21.2); also called 90 kDa diacylglycerol kinase, DAG kinase beta, DGK-beta, Diglyceride kinase beta (part 12 of 13)

Organism: Homo sapiens

Associated metabolites:
PA(6 keto-PGF1alpha/22:2(13Z,16Z)); PA(6 keto-PGF1alpha/22:4(7Z,10Z,13Z,16Z)); PA(6 keto-PGF1alpha/22:5(4Z,7Z,10Z,13Z,16Z)); PA(6 keto-PGF1alpha/22:5(7Z,10Z,13Z,16Z,19Z)); PA(6 keto-PGF1alpha/22:6(4Z,7Z,10Z,13Z,16Z,19Z)); PA(6 keto-PGF1alpha/24:0); PA(6 keto-PGF1alpha/24:1(15Z)); PA(6 keto-PGF1alpha/2:0); PA(6 keto-PGF1alpha/8:0); PA(6 keto-PGF1alpha/a-13:0); PA(6 keto-PGF1alpha/a-15:0); PA(6 keto-PGF1alpha/a-17:0); PA(6 keto-PGF1alpha/a-21:0); PA(6 keto-PGF1alpha/a-25:0); PA(6 keto-PGF1alpha/i-12:0); PA(6 keto-PGF1alpha/i-13:0); PA(6 keto-PGF1alpha/i-14:0); PA(6 keto-PGF1alpha/i-15:0); PA(6 keto-PGF1alpha/i-16:0); PA(6 keto-PGF1alpha/i-17:0); PA(6 keto-PGF1alpha/i-18:0); PA(6 keto-PGF1alpha/i-19:0); PA(6 keto-PGF1alpha/i-20:0); PA(6 keto-PGF1alpha/i-21:0); PA(6 keto-PGF1alpha/i-22:0); PA(6 keto-PGF1alpha/i-24:0); PA(6 keto-PGF1alpha/P-16:0); PA(8:0/10:0); PA(8:0/12:0); PA(8:0/13:0); PA(8:0/14:0); PA(8:0/15:0); PA(8:0/16:0); PA(8:0/17:0); PA(8:0/18:0); PA(8:0/18:1(12Z)-2OH(9,10)); PA(8:0/18:1(12Z)-O(9S,10R)); PA(8:0/18:1(9Z)-O(12,13)); PA(8:0/18:2(10E,12Z)+=O(9)); PA(8:0/18:2(9Z,11E)+=O(13)); PA(8:0/18:3(10,12,15)-OH(9)); PA(8:0/18:3(9,11,15)-OH(13)); PA(8:0/19:0); PA(8:0/20:0); PA(8:0/20:3(5Z,11Z,14Z)-O(8,9)); PA(8:0/20:3(5Z,8Z,11Z)-O(14R,15S)); PA(8:0/20:3(5Z,8Z,14Z)-O(11S,12R)); PA(8:0/20:3(6,8,11)-OH(5)); PA(8:0/20:3(8Z,11Z,14Z)-2OH(5,6)); PA(8:0/20:3(8Z,11Z,14Z)-O(5,6)); PA(8:0/20:4(5E,8Z,12Z,14Z)-OH(11R)); PA(8:0/20:4(5Z,7E,11Z,14Z)-OH(9)); PA(8:0/20:4(5Z,8Z,10E,14Z)-OH(12S)); PA(8:0/20:4(5Z,8Z,11Z,13E)+=O(15)); PA(8:0/20:4(5Z,8Z,11Z,13E)-OH(15S)); PA(8:0/20:4(5Z,8Z,11Z,14Z)-OH(16R)); PA(8:0/20:4(5Z,8Z,11Z,14Z)-OH(17)); PA(8:0/20:4(5Z,8Z,11Z,14Z)-OH(18R)); PA(8:0/20:4(5Z,8Z,11Z,14Z)-OH(19S)); PA(8:0/20:4(5Z,8Z,11Z,14Z)-OH(20)); PA(8:0/20:4(6E,8Z,11Z,13E)-2OH(5S,15S)); PA(8:0/20:4(6E,8Z,11Z,14Z)+=O(5)); PA(8:0/20:4(6E,8Z,11Z,14Z)-OH(5S)); PA(8:0/20:4(6Z,8E,10E,14Z)-2OH(5S,12R)); PA(8:0/20:4(7E,9E,11Z,13E)-3OH(5S,6R,15S)); PA(8:0/20:4(8Z,11Z,14Z,17Z)-2OH(5S,6R)); PA(8:0/20:5(5Z,8Z,10E,14Z,17Z)-OH(12)); PA(8:0/20:5(5Z,8Z,11Z,14Z,16E)-OH(18)); PA(8:0/20:5(5Z,8Z,11Z,14Z,16E)-OH(18R)); PA(8:0/20:5(6E,8Z,11Z,14Z,17Z)-OH(5)); PA(8:0/20:5(7Z,9Z,11E,13E,17Z)-3OH(5,6,15)); PA(8:0/21:0); PA(8:0/22:0); PA(8:0/22:5(4Z,7Z,10Z,13Z,19Z)-O(16,17)); PA(8:0/22:6(4Z,7Z,10Z,12E,16Z,19Z)-OH(14)); PA(8:0/22:6(4Z,7Z,10Z,13E,15E,19Z)-OH(17)); PA(8:0/22:6(4Z,7Z,11E,13Z,15E,19Z)-2OH(10S,17)); PA(8:0/22:6(4Z,8Z,10Z,13Z,16Z,19Z)-OH(7)); PA(8:0/22:6(5Z,7Z,10Z,13Z,16Z,19Z)-OH(4)); PA(8:0/22:6(5Z,8E,10Z,13Z,15E,19Z)-2OH(7S, 17S)); PA(8:0/5-iso PGF2VI); PA(8:0/6 keto-PGF1alpha); PA(8:0/8:0); PA(8:0/a-13:0); PA(8:0/a-15:0); PA(8:0/a-17:0); PA(8:0/a-21:0); PA(8:0/a-25:0); PA(8:0/i-12:0); PA(8:0/i-13:0); PA(8:0/i-14:0); PA(8:0/i-15:0); PA(8:0/i-16:0); PA(8:0/i-17:0); PA(8:0/i-18:0); PA(8:0/i-19:0); PA(8:0/i-20:0); PA(8:0/i-21:0); PA(8:0/i-22:0); PA(8:0/i-24:0); PA(8:0/LTE4); PA(8:0/PGD1); PA(8:0/PGD2); PA(8:0/PGE1); PA(8:0/PGE2); PA(8:0/PGF1alpha); PA(8:0/PGF2alpha); PA(8:0/PGJ2); PA(8:0/TXB2); PA(a-13:0/18:1(12Z)-2OH(9,10)); PA(a-13:0/18:1(12Z)-O(9S,10R)); PA(a-13:0/18:1(9Z)-O(12,13)); PA(a-13:0/18:2(10E,12Z)+=O(9)); PA(a-13:0/18:2(9Z,11E)+=O(13)); PA(a-13:0/18:2(9Z,11Z)); PA(a-13:0/18:3(10,12,15)-OH(9)); PA(a-13:0/18:3(9,11,15)-OH(13)); PA(a-13:0/20:3(5Z,11Z,14Z)-O(8,9)); PA(a-13:0/20:3(5Z,8Z,11Z)-O(14R,15S)); PA(a-13:0/20:3(5Z,8Z,14Z)-O(11S,12R)); PA(a-13:0/20:3(6,8,11)-OH(5)); PA(a-13:0/20:3(8Z,11Z,14Z)-2OH(5,6)); PA(a-13:0/20:3(8Z,11Z,14Z)-O(5,6)); PA(a-13:0/20:4(5E,8Z,12Z,14Z)-OH(11R)); PA(a-13:0/20:4(5Z,7E,11Z,14Z)-OH(9)); PA(a-13:0/20:4(5Z,8Z,10E,14Z)-OH(12S)); PA(a-13:0/20:4(5Z,8Z,11Z,13E)+=O(15)); PA(a-13:0/20:4(5Z,8Z,11Z,13E)-OH(15S)); PA(a-13:0/20:4(5Z,8Z,11Z,14Z)-OH(16R)); PA(a-13:0/20:4(5Z,8Z,11Z,14Z)-OH(17)); PA(a-13:0/20:4(5Z,8Z,11Z,14Z)-OH(18R)); PA(a-13:0/20:4(5Z,8Z,11Z,14Z)-OH(19S)); PA(a-13:0/20:4(5Z,8Z,11Z,14Z)-OH(20)); PA(a-13:0/20:4(6E,8Z,11Z,13E)-2OH(5S,15S)); PA(a-13:0/20:4(6E,8Z,11Z,14Z)+=O(5)); PA(a-13:0/20:4(6E,8Z,11Z,14Z)-OH(5S)); PA(a-13:0/20:4(6Z,8E,10E,14Z)-2OH(5S,12R)); PA(a-13:0/20:4(7E,9E,11Z,13E)-3OH(5S,6R,15S)); PA(a-13:0/20:4(8Z,11Z,14Z,17Z)-2OH(5S,6R)); PA(a-13:0/20:5(5Z,8Z,10E,14Z,17Z)-OH(12)); PA(a-13:0/20:5(5Z,8Z,11Z,14Z,16E)-OH(18)); PA(a-13:0/20:5(5Z,8Z,11Z,14Z,16E)-OH(18R)); PA(a-13:0/20:5(6E,8Z,11Z,14Z,17Z)-OH(5)); PA(a-13:0/20:5(7Z,9Z,11E,13E,17Z)-3OH(5,6,15)); PA(a-13:0/22:5(4Z,7Z,10Z,13Z,19Z)-O(16,17)); PA(a-13:0/22:6(4Z,7Z,10Z,12E,16Z,19Z)-OH(14)); PA(a-13:0/22:6(4Z,7Z,10Z,13E,15E,19Z)-OH(17)); PA(a-13:0/22:6(4Z,7Z,11E,13Z,15E,19Z)-2OH(10S,17)); PA(a-13:0/22:6(4Z,8Z,10Z,13Z,16Z,19Z)-OH(7)); PA(a-13:0/22:6(5Z,7Z,10Z,13Z,16Z,19Z)-OH(4)); PA(a-13:0/22:6(5Z,8E,10Z,13Z,15E,19Z)-2OH(7S, 17S)); PA(a-13:0/5-iso PGF2VI); PA(a-13:0/6 keto-PGF1alpha); PA(a-13:0/a-13:0); PA(a-13:0/a-15:0); PA(a-13:0/a-17:0); PA(a-13:0/a-21:0); PA(a-13:0/a-25:0); PA(a-13:0/i-12:0); PA(a-13:0/i-13:0); PA(a-13:0/i-14:0); PA(a-13:0/i-15:0); PA(a-13:0/i-16:0); PA(a-13:0/i-17:0); PA(a-13:0/i-18:0); PA(a-13:0/i-19:0); PA(a-13:0/i-20:0); PA(a-13:0/i-21:0); PA(a-13:0/i-22:0); PA(a-13:0/i-24:0); PA(a-13:0/LTE4); PA(a-13:0/PGD1); PA(a-13:0/PGD2); PA(a-13:0/PGE1); PA(a-13:0/PGE2); PA(a-13:0/PGF1alpha); PA(a-13:0/PGF2alpha); PA(a-13:0/PGJ2); PA(a-13:0/TXB2); PA(a-15:0/18:1(12Z)-2OH(9,10)); PA(a-15:0/18:1(12Z)-O(9S,10R)); PA(a-15:0/18:1(9Z)-O(12,13)); PA(a-15:0/18:2(10E,12Z)+=O(9)); PA(a-15:0/18:2(9Z,11E)+=O(13)); PA(a-15:0/18:3(10,12,15)-OH(9)); PA(a-15:0/18:3(9,11,15)-OH(13)); PA(a-15:0/20:3(5Z,11Z,14Z)-O(8,9)); PA(a-15:0/20:3(5Z,8Z,11Z)-O(14R,15S)); PA(a-15:0/20:3(5Z,8Z,14Z)-O(11S,12R)); PA(a-15:0/20:3(6,8,11)-OH(5)); PA(a-15:0/20:3(8Z,11Z,14Z)-2OH(5,6)); PA(a-15:0/20:3(8Z,11Z,14Z)-O(5,6)); PA(a-15:0/20:4(5E,8Z,12Z,14Z)-OH(11R)); PA(a-15:0/20:4(5Z,7E,11Z,14Z)-OH(9)); PA(a-15:0/20:4(5Z,8Z,10E,14Z)-OH(12S)); PA(a-15:0/20:4(5Z,8Z,11Z,13E)+=O(15)); PA(a-15:0/20:4(5Z,8Z,11Z,13E)-OH(15S)); PA(a-15:0/20:4(5Z,8Z,11Z,14Z)-OH(16R)); PA(a-15:0/20:4(5Z,8Z,11Z,14Z)-OH(17)); PA(a-15:0/20:4(5Z,8Z,11Z,14Z)-OH(18R)); PA(a-15:0/20:4(5Z,8Z,11Z,14Z)-OH(19S)); PA(a-15:0/20:4(5Z,8Z,11Z,14Z)-OH(20)); PA(a-15:0/20:4(6E,8Z,11Z,13E)-2OH(5S,15S)); PA(a-15:0/20:4(6E,8Z,11Z,14Z)+=O(5)); PA(a-15:0/20:4(6E,8Z,11Z,14Z)-OH(5S)); PA(a-15:0/20:4(6Z,8E,10E,14Z)-2OH(5S,12R)); PA(a-15:0/20:4(7E,9E,11Z,13E)-3OH(5S,6R,15S)); PA(a-15:0/20:4(8Z,11Z,14Z,17Z)-2OH(5S,6R)); PA(a-15:0/20:5(5Z,8Z,10E,14Z,17Z)-OH(12)); PA(a-15:0/20:5(5Z,8Z,11Z,14Z,16E)-OH(18)); PA(a-15:0/20:5(5Z,8Z,11Z,14Z,16E)-OH(18R)); PA(a-15:0/20:5(6E,8Z,11Z,14Z,17Z)-OH(5)); PA(a-15:0/20:5(7Z,9Z,11E,13E,17Z)-3OH(5,6,15)); PA(a-15:0/22:5(4Z,7Z,10Z,13Z,19Z)-O(16,17)); PA(a-15:0/22:6(4Z,7Z,10Z,12E,16Z,19Z)-OH(14)); PA(a-15:0/22:6(4Z,7Z,10Z,13E,15E,19Z)-OH(17)); PA(a-15:0/22:6(4Z,7Z,11E,13Z,15E,19Z)-2OH(10S,17)); PA(a-15:0/22:6(4Z,8Z,10Z,13Z,16Z,19Z)-OH(7)); PA(a-15:0/22:6(5Z,7Z,10Z,13Z,16Z,19Z)-OH(4)); PA(a-15:0/22:6(5Z,8E,10Z,13Z,15E,19Z)-2OH(7S, 17S)); PA(a-15:0/5-iso PGF2VI); PA(a-15:0/6 keto-PGF1alpha); PA(a-15:0/LTE4); PA(a-15:0/PGD1); PA(a-15:0/PGD2); PA(a-15:0/PGE1); PA(a-15:0/PGE2); PA(a-15:0/PGF1alpha); PA(a-15:0/PGF2alpha); PA(a-15:0/PGJ2); PA(a-15:0/TXB2); PA(a-17:0/18:1(12Z)-2OH(9,10)); PA(a-17:0/18:1(12Z)-O(9S,10R)); PA(a-17:0/18:1(9Z)-O(12,13)); PA(a-17:0/18:2(10E,12Z)+=O(9)); PA(a-17:0/18:2(9Z,11E)+=O(13)); PA(a-17:0/18:3(10,12,15)-OH(9)); PA(a-17:0/18:3(9,11,15)-OH(13)); PA(a-17:0/20:3(5Z,11Z,14Z)-O(8,9)); PA(a-17:0/20:3(5Z,8Z,11Z)-O(14R,15S)); PA(a-17:0/20:3(5Z,8Z,14Z)-O(11S,12R)); PA(a-17:0/20:3(6,8,11)-OH(5)); PA(a-17:0/20:3(8Z,11Z,14Z)-2OH(5,6)); PA(a-17:0/20:3(8Z,11Z,14Z)-O(5,6)); PA(a-17:0/20:4(5E,8Z,12Z,14Z)-OH(11R)); PA(a-17:0/20:4(5Z,7E,11Z,14Z)-OH(9)); PA(a-17:0/20:4(5Z,8Z,10E,14Z)-OH(12S)); PA(a-17:0/20:4(5Z,8Z,11Z,13E)+=O(15)); PA(a-17:0/20:4(5Z,8Z,11Z,13E)-OH(15S)); PA(a-17:0/20:4(5Z,8Z,11Z,14Z)-OH(16R)); PA(a-17:0/20:4(5Z,8Z,11Z,14Z)-OH(17)); PA(a-17:0/20:4(5Z,8Z,11Z,14Z)-OH(18R)); PA(a-17:0/20:4(5Z,8Z,11Z,14Z)-OH(19S)); PA(a-17:0/20:4(5Z,8Z,11Z,14Z)-OH(20)); PA(a-17:0/20:4(6E,8Z,11Z,13E)-2OH(5S,15S)); PA(a-17:0/20:4(6E,8Z,11Z,14Z)+=O(5)); PA(a-17:0/20:4(6E,8Z,11Z,14Z)-OH(5S)); PA(a-17:0/20:4(6Z,8E,10E,14Z)-2OH(5S,12R)); PA(a-17:0/20:4(7E,9E,11Z,13E)-3OH(5S,6R,15S)); PA(a-17:0/20:4(8Z,11Z,14Z,17Z)-2OH(5S,6R)); PA(a-17:0/20:5(5Z,8Z,10E,14Z,17Z)-OH(12)); PA(a-17:0/20:5(5Z,8Z,11Z,14Z,16E)-OH(18)); PA(a-17:0/20:5(5Z,8Z,11Z,14Z,16E)-OH(18R)); PA(a-17:0/20:5(6E,8Z,11Z,14Z,17Z)-OH(5)); PA(a-17:0/20:5(7Z,9Z,11E,13E,17Z)-3OH(5,6,15)); PA(a-17:0/22:5(4Z,7Z,10Z,13Z,19Z)-O(16,17)); PA(a-17:0/22:6(4Z,7Z,10Z,12E,16Z,19Z)-OH(14)); PA(a-17:0/22:6(4Z,7Z,10Z,13E,15E,19Z)-OH(17)); PA(a-17:0/22:6(4Z,7Z,11E,13Z,15E,19Z)-2OH(10S,17)); PA(a-17:0/22:6(4Z,8Z,10Z,13Z,16Z,19Z)-OH(7)); PA(a-17:0/22:6(5Z,7Z,10Z,13Z,16Z,19Z)-OH(4)); PA(a-17:0/22:6(5Z,8E,10Z,13Z,15E,19Z)-2OH(7S, 17S)); PA(a-17:0/5-iso PGF2VI); PA(a-17:0/6 keto-PGF1alpha); PA(a-17:0/LTE4); PA(a-17:0/PGD1); PA(a-17:0/PGD2); PA(a-17:0/PGE1); PA(a-17:0/PGE2); PA(a-17:0/PGF1alpha); PA(a-17:0/PGF2alpha); PA(a-17:0/PGJ2); PA(a-17:0/TXB2); PA(a-21:0/10:0); PA(a-21:0/12:0); PA(a-21:0/13:0); PA(a-21:0/14:0); PA(a-21:0/15:0); PA(a-21:0/16:0); PA(a-21:0/17:0); PA(a-21:0/18:0); PA(a-21:0/18:1(12Z)-2OH(9,10)); PA(a-21:0/18:1(12Z)-O(9S,10R)); PA(a-21:0/18:1(9Z)-O(12,13)); PA(a-21:0/18:2(10E,12Z)+=O(9)); PA(a-21:0/18:2(9Z,11E)+=O(13)); PA(a-21:0/18:3(10,12,15)-OH(9)); PA(a-21:0/18:3(9,11,15)-OH(13)); PA(a-21:0/19:0); PA(a-21:0/20:0); PA(a-21:0/20:3(5Z,11Z,14Z)-O(8,9)); PA(a-21:0/20:3(5Z,8Z,11Z)-O(14R,15S)); PA(a-21:0/20:3(5Z,8Z,14Z)-O(11S,12R)); PA(a-21:0/20:3(6,8,11)-OH(5)); PA(a-21:0/20:3(8Z,11Z,14Z)-2OH(5,6)); PA(a-21:0/20:3(8Z,11Z,14Z)-O(5,6)); PA(a-21:0/20:4(5E,8Z,12Z,14Z)-OH(11R)); PA(a-21:0/20:4(5Z,7E,11Z,14Z)-OH(9)); PA(a-21:0/20:4(5Z,8Z,10E,14Z)-OH(12S)); PA(a-21:0/20:4(5Z,8Z,11Z,13E)+=O(15)); PA(a-21:0/20:4(5Z,8Z,11Z,13E)-OH(15S)); PA(a-21:0/20:4(5Z,8Z,11Z,14Z)-OH(16R)); PA(a-21:0/20:4(5Z,8Z,11Z,14Z)-OH(17)); PA(a-21:0/20:4(5Z,8Z,11Z,14Z)-OH(18R)); PA(a-21:0/20:4(5Z,8Z,11Z,14Z)-OH(19S)); PA(a-21:0/20:4(5Z,8Z,11Z,14Z)-OH(20)); PA(a-21:0/20:4(6E,8Z,11Z,13E)-2OH(5S,15S)); PA(a-21:0/20:4(6E,8Z,11Z,14Z)+=O(5)); PA(a-21:0/20:4(6E,8Z,11Z,14Z)-OH(5S)); PA(a-21:0/20:4(6Z,8E,10E,14Z)-2OH(5S,12R)); PA(a-21:0/20:4(7E,9E,11Z,13E)-3OH(5S,6R,15S)); PA(a-21:0/20:4(8Z,11Z,14Z,17Z)-2OH(5S,6R)); PA(a-21:0/20:5(5Z,8Z,10E,14Z,17Z)-OH(12)); PA(a-21:0/20:5(5Z,8Z,11Z,14Z,16E)-OH(18)); PA(a-21:0/20:5(5Z,8Z,11Z,14Z,16E)-OH(18R)); PA(a-21:0/20:5(6E,8Z,11Z,14Z,17Z)-OH(5)); PA(a-21:0/20:5(7Z,9Z,11E,13E,17Z)-3OH(5,6,15)); PA(a-21:0/21:0); PA(a-21:0/22:0); PA(a-21:0/22:5(4Z,7Z,10Z,13Z,19Z)-O(16,17)); PA(a-21:0/22:6(4Z,7Z,10Z,12E,16Z,19Z)-OH(14)); PA(a-21:0/22:6(4Z,7Z,10Z,13E,15E,19Z)-OH(17)); PA(a-21:0/22:6(4Z,7Z,11E,13Z,15E,19Z)-2OH(10S,17)); PA(a-21:0/22:6(4Z,8Z,10Z,13Z,16Z,19Z)-OH(7)); PA(a-21:0/22:6(5Z,7Z,10Z,13Z,16Z,19Z)-OH(4)); PA(a-21:0/22:6(5Z,8E,10Z,13Z,15E,19Z)-2OH(7S, 17S)); PA(a-21:0/5-iso PGF2VI); PA(a-21:0/6 keto-PGF1alpha); PA(a-21:0/8:0); PA(a-21:0/a-13:0); PA(a-21:0/a-15:0); PA(a-21:0/a-17:0); PA(a-21:0/a-21:0); PA(a-21:0/a-25:0); PA(a-21:0/i-12:0); PA(a-21:0/i-13:0); PA(a-21:0/i-14:0); PA(a-21:0/i-15:0); PA(a-21:0/i-16:0); PA(a-21:0/i-17:0); PA(a-21:0/i-18:0); PA(a-21:0/i-19:0); PA(a-21:0/i-20:0); PA(a-21:0/i-21:0); PA(a-21:0/i-22:0); PA(a-21:0/i-24:0); PA(a-21:0/LTE4); PA(a-21:0/PGD1); PA(a-21:0/PGD2); PA(a-21:0/PGE1); PA(a-21:0/PGE2); PA(a-21:0/PGF1alpha); PA(a-21:0/PGF2alpha); PA(a-21:0/PGJ2); PA(a-21:0/TXB2); PA(a-25:0/10:0); PA(a-25:0/12:0); PA(a-25:0/13:0); PA(a-25:0/14:0); PA(a-25:0/15:0); PA(a-25:0/16:0); PA(a-25:0/17:0); PA(a-25:0/18:0); PA(a-25:0/18:1(12Z)-2OH(9,10)); PA(a-25:0/18:1(12Z)-O(9S,10R)); PA(a-25:0/18:1(9Z)-O(12,13)); PA(a-25:0/18:2(10E,12Z)+=O(9)); PA(a-25:0/18:2(9Z,11E)+=O(13)); PA(a-25:0/18:3(10,12,15)-OH(9)); PA(a-25:0/18:3(9,11,15)-OH(13)); PA(a-25:0/19:0); PA(a-25:0/20:0); PA(a-25:0/20:3(5Z,11Z,14Z)-O(8,9)); PA(a-25:0/20:3(5Z,8Z,11Z)-O(14R,15S)); PA(a-25:0/20:3(5Z,8Z,14Z)-O(11S,12R)); PA(a-25:0/20:3(6,8,11)-OH(5)); PA(a-25:0/20:3(8Z,11Z,14Z)-2OH(5,6)); PA(a-25:0/20:3(8Z,11Z,14Z)-O(5,6)); PA(a-25:0/20:4(5E,8Z,12Z,14Z)-OH(11R)); PA(a-25:0/20:4(5Z,7E,11Z,14Z)-OH(9)); PA(a-25:0/20:4(5Z,8Z,10E,14Z)-OH(12S)); PA(a-25:0/20:4(5Z,8Z,11Z,13E)+=O(15)); PA(a-25:0/20:4(5Z,8Z,11Z,13E)-OH(15S)); PA(a-25:0/20:4(5Z,8Z,11Z,14Z)-OH(16R)); PA(a-25:0/20:4(5Z,8Z,11Z,14Z)-OH(17)); PA(a-25:0/20:4(5Z,8Z,11Z,14Z)-OH(18R)); PA(a-25:0/20:4(5Z,8Z,11Z,14Z)-OH(19S)); PA(a-25:0/20:4(5Z,8Z,11Z,14Z)-OH(20)); PA(a-25:0/20:4(6E,8Z,11Z,13E)-2OH(5S,15S)); PA(a-25:0/20:4(6E,8Z,11Z,14Z)+=O(5)); PA(a-25:0/20:4(6E,8Z,11Z,14Z)-OH(5S)); PA(a-25:0/20:4(6Z,8E,10E,14Z)-2OH(5S,12R)); PA(a-25:0/20:4(7E,9E,11Z,13E)-3OH(5S,6R,15S)); PA(a-25:0/20:4(8Z,11Z,14Z,17Z)-2OH(5S,6R)); PA(a-25:0/20:5(5Z,8Z,10E,14Z,17Z)-OH(12)); PA(a-25:0/20:5(5Z,8Z,11Z,14Z,16E)-OH(18)); PA(a-25:0/20:5(5Z,8Z,11Z,14Z,16E)-OH(18R)); PA(a-25:0/20:5(6E,8Z,11Z,14Z,17Z)-OH(5)); PA(a-25:0/20:5(7Z,9Z,11E,13E,17Z)-3OH(5,6,15)); PA(a-25:0/21:0); PA(a-25:0/22:0); PA(a-25:0/22:5(4Z,7Z,10Z,13Z,19Z)-O(16,17)); PA(a-25:0/22:6(4Z,7Z,10Z,12E,16Z,19Z)-OH(14)); PA(a-25:0/22:6(4Z,7Z,10Z,13E,15E,19Z)-OH(17)); PA(a-25:0/22:6(4Z,7Z,11E,13Z,15E,19Z)-2OH(10S,17)); PA(a-25:0/22:6(4Z,8Z,10Z,13Z,16Z,19Z)-OH(7)); PA(a-25:0/22:6(5Z,7Z,10Z,13Z,16Z,19Z)-OH(4)); PA(a-25:0/22:6(5Z,8E,10Z,13Z,15E,19Z)-2OH(7S, 17S)); PA(a-25:0/5-iso PGF2VI); PA(a-25:0/6 keto-PGF1alpha); PA(a-25:0/8:0); PA(a-25:0/a-13:0); PA(a-25:0/a-15:0); PA(a-25:0/a-17:0); PA(a-25:0/a-21:0); PA(a-25:0/a-25:0); PA(a-25:0/i-12:0); PA(a-25:0/i-13:0); PA(a-25:0/i-14:0); PA(a-25:0/i-15:0); PA(a-25:0/i-16:0); PA(a-25:0/i-17:0); PA(a-25:0/i-18:0); PA(a-25:0/i-19:0); PA(a-25:0/i-20:0); PA(a-25:0/i-21:0); PA(a-25:0/i-22:0); PA(a-25:0/i-24:0); PA(a-25:0/LTE4); PA(a-25:0/PGD1); PA(a-25:0/PGD2); PA(a-25:0/PGE1); PA(a-25:0/PGE2); PA(a-25:0/PGF1alpha); PA(a-25:0/PGF2alpha); PA(a-25:0/PGJ2); PA(a-25:0/TXB2); PA(i-12:0/18:1(12Z)-2OH(9,10)); PA(i-12:0/18:1(12Z)-O(9S,10R)); PA(i-12:0/18:1(9Z)-O(12,13)); PA(i-12:0/18:2(10E,12Z)+=O(9)); PA(i-12:0/18:2(9Z,11E)+=O(13)); PA(i-12:0/18:2(9Z,11Z)); PA(i-12:0/18:3(10,12,15)-OH(9)); PA(i-12:0/18:3(9,11,15)-OH(13)); PA(i-12:0/20:3(5Z,11Z,14Z)-O(8,9)); PA(i-12:0/20:3(5Z,8Z,11Z)-O(14R,15S)); PA(i-12:0/20:3(5Z,8Z,14Z)-O(11S,12R)); PA(i-12:0/20:3(6,8,11)-OH(5)); PA(i-12:0/20:3(8Z,11Z,14Z)-2OH(5,6)); PA(i-12:0/20:3(8Z,11Z,14Z)-O(5,6)); PA(i-12:0/20:4(5E,8Z,12Z,14Z)-OH(11R)); PA(i-12:0/20:4(5Z,7E,11Z,14Z)-OH(9)); PA(i-12:0/20:4(5Z,8Z,10E,14Z)-OH(12S)); PA(i-12:0/20:4(5Z,8Z,11Z,13E)+=O(15)); PA(i-12:0/20:4(5Z,8Z,11Z,13E)-OH(15S)); PA(i-12:0/20:4(5Z,8Z,11Z,14Z)-OH(16R)); PA(i-12:0/20:4(5Z,8Z,11Z,14Z)-OH(17)); PA(i-12:0/20:4(5Z,8Z,11Z,14Z)-OH(18R)); PA(i-12:0/20:4(5Z,8Z,11Z,14Z)-OH(19S)); PA(i-12:0/20:4(5Z,8Z,11Z,14Z)-OH(20)); PA(i-12:0/20:4(6E,8Z,11Z,13E)-2OH(5S,15S)); PA(i-12:0/20:4(6E,8Z,11Z,14Z)+=O(5)); PA(i-12:0/20:4(6E,8Z,11Z,14Z)-OH(5S)); PA(i-12:0/20:4(6Z,8E,10E,14Z)-2OH(5S,12R)); PA(i-12:0/20:4(7E,9E,11Z,13E)-3OH(5S,6R,15S)); PA(i-12:0/20:4(8Z,11Z,14Z,17Z)-2OH(5S,6R)); PA(i-12:0/20:5(5Z,8Z,10E,14Z,17Z)-OH(12)); PA(i-12:0/20:5(5Z,8Z,11Z,14Z,16E)-OH(18)); PA(i-12:0/20:5(5Z,8Z,11Z,14Z,16E)-OH(18R)); PA(i-12:0/20:5(6E,8Z,11Z,14Z,17Z)-OH(5)); PA(i-12:0/20:5(7Z,9Z,11E,13E,17Z)-3OH(5,6,15)); PA(i-12:0/22:5(4Z,7Z,10Z,13Z,19Z)-O(16,17)); PA(i-12:0/22:6(4Z,7Z,10Z,12E,16Z,19Z)-OH(14)); PA(i-12:0/22:6(4Z,7Z,10Z,13E,15E,19Z)-OH(17)); PA(i-12:0/22:6(4Z,7Z,11E,13Z,15E,19Z)-2OH(10S,17)); PA(i-12:0/22:6(4Z,8Z,10Z,13Z,16Z,19Z)-OH(7)); PA(i-12:0/22:6(5Z,7Z,10Z,13Z,16Z,19Z)-OH(4)); PA(i-12:0/22:6(5Z,8E,10Z,13Z,15E,19Z)-2OH(7S, 17S)); PA(i-12:0/5-iso PGF2VI); PA(i-12:0/6 keto-PGF1alpha); PA(i-12:0/a-13:0); PA(i-12:0/a-15:0); PA(i-12:0/a-17:0); PA(i-12:0/a-21:0); PA(i-12:0/a-25:0); PA(i-12:0/i-12:0); PA(i-12:0/i-13:0); PA(i-12:0/i-14:0); PA(i-12:0/i-15:0); PA(i-12:0/i-16:0); PA(i-12:0/i-17:0); PA(i-12:0/i-18:0); PA(i-12:0/i-19:0); PA(i-12:0/i-20:0); PA(i-12:0/i-21:0); PA(i-12:0/i-22:0); PA(i-12:0/i-24:0); PA(i-12:0/LTE4); PA(i-12:0/PGD1); PA(i-12:0/PGD2); PA(i-12:0/PGE1); PA(i-12:0/PGE2); PA(i-12:0/PGF1alpha); PA(i-12:0/PGF2alpha); PA(i-12:0/PGJ2); PA(i-12:0/TXB2); PA(i-13:0/18:1(12Z)-2OH(9,10)); PA(i-13:0/18:1(12Z)-O(9S,10R)); PA(i-13:0/18:1(9Z)-O(12,13)); PA(i-13:0/18:2(10E,12Z)+=O(9)); PA(i-13:0/18:2(9Z,11E)+=O(13)); PA(i-13:0/18:2(9Z,11Z)); PA(i-13:0/18:3(10,12,15)-OH(9)); PA(i-13:0/18:3(9,11,15)-OH(13)); PA(i-13:0/20:3(5Z,11Z,14Z)-O(8,9)); PA(i-13:0/20:3(5Z,8Z,11Z)-O(14R,15S)); PA(i-13:0/20:3(5Z,8Z,14Z)-O(11S,12R)); PA(i-13:0/20:3(6,8,11)-OH(5)); PA(i-13:0/20:3(8Z,11Z,14Z)-2OH(5,6)); PA(i-13:0/20:3(8Z,11Z,14Z)-O(5,6)); PA(i-13:0/20:4(5E,8Z,12Z,14Z)-OH(11R)); PA(i-13:0/20:4(5Z,7E,11Z,14Z)-OH(9)); PA(i-13:0/20:4(5Z,8Z,10E,14Z)-OH(12S)); PA(i-13:0/20:4(5Z,8Z,11Z,13E)+=O(15)); PA(i-13:0/20:4(5Z,8Z,11Z,13E)-OH(15S)); PA(i-13:0/20:4(5Z,8Z,11Z,14Z)-OH(16R)); PA(i-13:0/20:4(5Z,8Z,11Z,14Z)-OH(17)); PA(i-13:0/20:4(5Z,8Z,11Z,14Z)-OH(18R)); PA(i-13:0/20:4(5Z,8Z,11Z,14Z)-OH(19S)); PA(i-13:0/20:4(5Z,8Z,11Z,14Z)-OH(20)); PA(i-13:0/20:4(6E,8Z,11Z,13E)-2OH(5S,15S)); PA(i-13:0/20:4(6E,8Z,11Z,14Z)+=O(5)); PA(i-13:0/20:4(6E,8Z,11Z,14Z)-OH(5S)); PA(i-13:0/20:4(6Z,8E,10E,14Z)-2OH(5S,12R)); PA(i-13:0/20:4(7E,9E,11Z,13E)-3OH(5S,6R,15S)); PA(i-13:0/20:4(8Z,11Z,14Z,17Z)-2OH(5S,6R)); PA(i-13:0/20:5(7Z,9Z,11E,13E,17Z)-3OH(5,6,15)); PA(i-13:0/22:5(4Z,7Z,10Z,13Z,19Z)-O(16,17)); PA(i-13:0/22:6(4Z,7Z,10Z,12E,16Z,19Z)-OH(14)); PA(i-13:0/22:6(4Z,7Z,10Z,13E,15E,19Z)-OH(17)); PA(i-13:0/22:6(4Z,7Z,11E,13Z,15E,19Z)-2OH(10S,17)); PA(i-13:0/22:6(4Z,8Z,10Z,13Z,16Z,19Z)-OH(7)); PA(i-13:0/22:6(5Z,7Z,10Z,13Z,16Z,19Z)-OH(4)); PA(i-13:0/22:6(5Z,8E,10Z,13Z,15E,19Z)-2OH(7S, 17S)); PA(i-13:0/5-iso PGF2VI); PA(i-13:0/6 keto-PGF1alpha); PA(i-13:0/a-13:0); PA(i-13:0/a-15:0); PA(i-13:0/a-17:0); PA(i-13:0/a-21:0); PA(i-13:0/a-25:0); PA(i-13:0/i-12:0); PA(i-13:0/i-13:0); PA(i-13:0/i-14:0); PA(i-13:0/i-15:0); PA(i-13:0/i-16:0); PA(i-13:0/i-17:0); PA(i-13:0/i-18:0); PA(i-13:0/i-19:0); PA(i-13:0/i-20:0); PA(i-13:0/i-21:0); PA(i-13:0/i-22:0); PA(i-13:0/i-24:0); PA(i-13:0/LTE4); PA(i-13:0/PGD1); PA(i-13:0/PGD2); PA(i-13:0/PGE1); PA(i-13:0/PGE2); PA(i-13:0/PGF1alpha); PA(i-13:0/PGF2alpha); PA(i-13:0/PGJ2); PA(i-13:0/TXB2); PA(i-14:0/18:1(12Z)-2OH(9,10)); PA(i-14:0/18:1(12Z)-O(9S,10R)); PA(i-14:0/18:1(9Z)-O(12,13)); PA(i-14:0/18:2(10E,12Z)+=O(9)); PA(i-14:0/18:2(9Z,11E)+=O(13)); PA(i-14:0/18:3(10,12,15)-OH(9)); PA(i-14:0/18:3(9,11,15)-OH(13)); PA(i-14:0/20:3(5Z,11Z,14Z)-O(8,9)); PA(i-14:0/20:3(5Z,8Z,11Z)-O(14R,15S)); PA(i-14:0/20:3(5Z,8Z,14Z)-O(11S,12R)); PA(i-14:0/20:3(6,8,11)-OH(5)); PA(i-14:0/20:3(8Z,11Z,14Z)-2OH(5,6)); PA(i-14:0/20:3(8Z,11Z,14Z)-O(5,6)); PA(i-14:0/20:4(5E,8Z,12Z,14Z)-OH(11R)); PA(i-14:0/20:4(5Z,7E,11Z,14Z)-OH(9)); PA(i-14:0/20:4(5Z,8Z,10E,14Z)-OH(12S)); PA(i-14:0/20:4(5Z,8Z,11Z,13E)+=O(15)); PA(i-14:0/20:4(5Z,8Z,11Z,13E)-OH(15S)); PA(i-14:0/20:4(5Z,8Z,11Z,14Z)-OH(16R)); PA(i-14:0/20:4(5Z,8Z,11Z,14Z)-OH(17)); PA(i-14:0/20:4(5Z,8Z,11Z,14Z)-OH(18R)); PA(i-14:0/20:4(5Z,8Z,11Z,14Z)-OH(19S)); PA(i-14:0/20:4(5Z,8Z,11Z,14Z)-OH(20)); PA(i-14:0/20:4(6E,8Z,11Z,13E)-2OH(5S,15S)); PA(i-14:0/20:4(6E,8Z,11Z,14Z)+=O(5)); PA(i-14:0/20:4(6E,8Z,11Z,14Z)-OH(5S)); PA(i-14:0/20:4(6Z,8E,10E,14Z)-2OH(5S,12R)); PA(i-14:0/20:4(7E,9E,11Z,13E)-3OH(5S,6R,15S)); PA(i-14:0/20:4(8Z,11Z,14Z,17Z)-2OH(5S,6R)); PA(i-14:0/20:5(5Z,8Z,10E,14Z,17Z)-OH(12)); PA(i-14:0/20:5(5Z,8Z,11Z,14Z,16E)-OH(18)); PA(i-14:0/20:5(5Z,8Z,11Z,14Z,16E)-OH(18R)); PA(i-14:0/20:5(6E,8Z,11Z,14Z,17Z)-OH(5)); PA(i-14:0/20:5(7Z,9Z,11E,13E,17Z)-3OH(5,6,15)); PA(i-14:0/22:5(4Z,7Z,10Z,13Z,19Z)-O(16,17)); PA(i-14:0/22:6(4Z,7Z,10Z,12E,16Z,19Z)-OH(14)); PA(i-14:0/22:6(4Z,7Z,10Z,13E,15E,19Z)-OH(17)); PA(i-14:0/22:6(4Z,7Z,11E,13Z,15E,19Z)-2OH(10S,17)); PA(i-14:0/22:6(4Z,8Z,10Z,13Z,16Z,19Z)-OH(7)); PA(i-14:0/22:6(5Z,7Z,10Z,13Z,16Z,19Z)-OH(4)); PA(i-14:0/22:6(5Z,8E,10Z,13Z,15E,19Z)-2OH(7S, 17S)); PA(i-14:0/5-iso PGF2VI); PA(i-14:0/6 keto-PGF1alpha); PA(i-14:0/a-13:0); PA(i-14:0/a-15:0); PA(i-14:0/a-17:0); PA(i-14:0/i-12:0); PA(i-14:0/i-13:0); PA(i-14:0/i-14:0); PA(i-14:0/i-15:0); PA(i-14:0/i-16:0); PA(i-14:0/i-17:0); PA(i-14:0/LTE4); PA(i-14:0/PGD1); PA(i-14:0/PGD2); PA(i-14:0/PGE1); PA(i-14:0/PGE2); PA(i-14:0/PGF1alpha); PA(i-14:0/PGF2alpha); PA(i-14:0/PGJ2); PA(i-14:0/TXB2); PA(i-15:0/18:1(12Z)-2OH(9,10)); PA(i-15:0/18:1(12Z)-O(9S,10R)); PA(i-15:0/18:1(9Z)-O(12,13)); PA(i-15:0/18:2(10E,12Z)+=O(9)); PA(i-15:0/18:2(9Z,11E)+=O(13)); PA(i-15:0/18:3(10,12,15)-OH(9)); PA(i-15:0/18:3(9,11,15)-OH(13)); PA(i-15:0/20:3(5Z,11Z,14Z)-O(8,9)); PA(i-15:0/20:3(5Z,8Z,11Z)-O(14R,15S)); PA(i-15:0/20:3(5Z,8Z,14Z)-O(11S,12R)); PA(i-15:0/20:3(6,8,11)-OH(5)); PA(i-15:0/20:3(8Z,11Z,14Z)-2OH(5,6)); PA(i-15:0/20:3(8Z,11Z,14Z)-O(5,6)); PA(i-15:0/20:4(5E,8Z,12Z,14Z)-OH(11R)); PA(i-15:0/20:4(5Z,7E,11Z,14Z)-OH(9)); PA(i-15:0/20:4(5Z,8Z,10E,14Z)-OH(12S)); PA(i-15:0/20:4(5Z,8Z,11Z,13E)+=O(15)); PA(i-15:0/20:4(5Z,8Z,11Z,13E)-OH(15S)); PA(i-15:0/20:4(5Z,8Z,11Z,14Z)-OH(16R)); PA(i-15:0/20:4(5Z,8Z,11Z,14Z)-OH(17)); PA(i-15:0/20:4(5Z,8Z,11Z,14Z)-OH(18R)); PA(i-15:0/20:4(5Z,8Z,11Z,14Z)-OH(19S)); PA(i-15:0/20:4(5Z,8Z,11Z,14Z)-OH(20)); PA(i-15:0/20:4(6E,8Z,11Z,13E)-2OH(5S,15S)); PA(i-15:0/20:4(6E,8Z,11Z,14Z)+=O(5)); PA(i-15:0/20:4(6E,8Z,11Z,14Z)-OH(5S)); PA(i-15:0/20:4(6Z,8E,10E,14Z)-2OH(5S,12R)); PA(i-15:0/20:4(7E,9E,11Z,13E)-3OH(5S,6R,15S)); PA(i-15:0/20:4(8Z,11Z,14Z,17Z)-2OH(5S,6R)); PA(i-15:0/20:5(5Z,8Z,10E,14Z,17Z)-OH(12)); PA(i-15:0/20:5(5Z,8Z,11Z,14Z,16E)-OH(18)); PA(i-15:0/20:5(5Z,8Z,11Z,14Z,16E)-OH(18R)); PA(i-15:0/20:5(6E,8Z,11Z,14Z,17Z)-OH(5)); PA(i-15:0/20:5(7Z,9Z,11E,13E,17Z)-3OH(5,6,15)); PA(i-15:0/22:5(4Z,7Z,10Z,13Z,19Z)-O(16,17)); PA(i-15:0/22:6(4Z,7Z,10Z,12E,16Z,19Z)-OH(14)); PA(i-15:0/22:6(4Z,7Z,10Z,13E,15E,19Z)-OH(17)); PA(i-15:0/22:6(4Z,7Z,11E,13Z,15E,19Z)-2OH(10S,17)); PA(i-15:0/22:6(4Z,8Z,10Z,13Z,16Z,19Z)-OH(7)); PA(i-15:0/22:6(5Z,7Z,10Z,13Z,16Z,19Z)-OH(4)); PA(i-15:0/22:6(5Z,8E,10Z,13Z,15E,19Z)-2OH(7S, 17S)); PA(i-15:0/5-iso PGF2VI); PA(i-15:0/6 keto-PGF1alpha); PA(i-15:0/LTE4); PA(i-15:0/PGD1); PA(i-15:0/PGD2); PA(i-15:0/PGE1); PA(i-15:0/PGE2); PA(i-15:0/PGF1alpha); PA(i-15:0/PGF2alpha); PA(i-15:0/PGJ2); PA(i-15:0/TXB2); PA(i-16:0/18:1(12Z)-2OH(9,10)); PA(i-16:0/18:1(12Z)-O(9S,10R)); PA(i-16:0/18:1(9Z)-O(12,13)); PA(i-16:0/18:2(10E,12Z)+=O(9)); PA(i-16:0/18:2(9Z,11E)+=O(13)); PA(i-16:0/18:3(10,12,15)-OH(9)); PA(i-16:0/18:3(9,11,15)-OH(13)); PA(i-16:0/20:3(5Z,11Z,14Z)-O(8,9)); PA(i-16:0/20:3(5Z,8Z,11Z)-O(14R,15S)); PA(i-16:0/20:3(5Z,8Z,14Z)-O(11S,12R)); PA(i-16:0/20:3(6,8,11)-OH(5)); PA(i-16:0/20:3(8Z,11Z,14Z)-2OH(5,6)); PA(i-16:0/20:3(8Z,11Z,14Z)-O(5,6)); PA(i-16:0/20:4(5E,8Z,12Z,14Z)-OH(11R)); PA(i-16:0/20:4(5Z,7E,11Z,14Z)-OH(9)); PA(i-16:0/20:4(5Z,8Z,10E,14Z)-OH(12S)); PA(i-16:0/20:4(5Z,8Z,11Z,13E)+=O(15)); PA(i-16:0/20:4(5Z,8Z,11Z,13E)-OH(15S)); PA(i-16:0/20:4(5Z,8Z,11Z,14Z)-OH(16R)); PA(i-16:0/20:4(5Z,8Z,11Z,14Z)-OH(17)); PA(i-16:0/20:4(5Z,8Z,11Z,14Z)-OH(18R)); PA(i-16:0/20:4(5Z,8Z,11Z,14Z)-OH(19S)); PA(i-16:0/20:4(5Z,8Z,11Z,14Z)-OH(20)); PA(i-16:0/20:4(6E,8Z,11Z,13E)-2OH(5S,15S))